One subsystem of 1163739.3 (emmamglass/PATHGENN), a genome-scale metabolic model of Helicobacter pylori Shi417: 19 reactions and 15 genes.
The model file names no subsystems; reactions are grouped by the subsystem or pathway that their identifiers have in BiGG, VMH, KEGG or MetaCyc, so a group may be only a fragment of its pathway.
Gene identifiers with a prefix, such as wsu:WS2117, appear to be sequence matches in KEGG and can belong to other species.

1. Gtp 8,9-Hydrolase, EC 3.5.4.16
   H2O + GTP → Formamidopyrimidine nucleoside triphosphate + H+  (cytosol)
   Genes: wsu:WS2117 or hps:HPSH_04890 or hhr:HPSH417_04675

2. Formamidopyrimidine Nucleoside Triphosphate Amidohydrolase, EC 3.5.4.16
   H2O + Formamidopyrimidine nucleoside triphosphate ⇌ 2,5-Diaminopyrimidine nucleoside triphosphate + Formate + H+  (cytosol)
   Genes: wsu:WS2117 or hps:HPSH_04890 or hhr:HPSH417_04675

3. 2,5-Diaminopyrimidine Nucleoside Triphosphate Mutase, EC 3.5.4.16
   2,5-Diaminopyrimidine nucleoside triphosphate ⇌ 2,5-Diamino-6-(5'-triphosphoryl-3',4'-trihydroxy-2'-oxopentyl)- amino-4-oxopyrimidine  (cytosol)
   Genes: wsu:WS2117 or hps:HPSH_04890 or hhr:HPSH417_04675

4. 2-Amino-4-Hydroxy-6-(Erythro-1,2,3-Trihydroxypropyl) Dihydropteridine Triphosphate Hydrolase, EC 3.5.4.16
   2,5-Diamino-6-(5'-triphosphoryl-3',4'-trihydroxy-2'-oxopentyl)- amino-4-oxopyrimidine → H2O + 7,8-Dihydroneopterin 3'-triphosphate  (cytosol)
   Genes: wsu:WS2117 or hps:HPSH_04890 or hhr:HPSH417_04675

5. 2-Amino-4-Hydroxy-6-(Erythro-1,2,3-Trihydroxypropyl) Dihydropteridine Triphosphate Lyase, EC 4.2.3.12
   7,8-Dihydroneopterin 3'-triphosphate ⇌ Triphosphate + 6-Pyruvoyltetrahydropterin  (cytosol)
   Genes: hpye:HPOKI154_00385 or hhp:HPSH112_04840

6. 7,8-Dihydroneopterin 3'-Triphosphate Acetaldehyde-Lyase (6-Carboxy-5,6,7,8-Tetrahydropterin And Triphosphate-Forming), EC 4.1.2.50
   H2O + 7,8-Dihydroneopterin 3'-triphosphate ⇌ 2-amino-4-oxo-3,4,5,6,7,8-hexahydropteridine-6-carboxylate + H+ + Acetaldehyde + Triphosphate  (cytosol)
   Genes: hpye:HPOKI154_00385 or hhp:HPSH112_04840

7. Dihydroneopterin triphosphate pyrophosphatase, EC 3.6.1.-, 3.6.1.67
   H2O + 7,8-Dihydroneopterin 3'-triphosphate → Dihydroneopterin phosphate + PPi + H+  (cytosol)
   Genes: rev:HUE57_15185

8. Aminodeoxychorismate Synthase, EC 2.6.1.85
   L-Glutamine + Chorismate ⇌ ADC + L-Glutamate  (cytosol)
   Genes: hps:HPSH_01520

9. Folylpolyglutamate synthase, EC 6.3.2.17
   ATP + L-Glutamate + Tetrahydrofolate ⇌ THF-L-glutamate + ADP + Phosphate + H+  (cytosol)
   Genes: hhr:HPSH417_07845

10. Tetrahydrofolyl-[Glu](n):L-glutamate gamma-ligase (ADP-forming), EC 6.3.2.17
   ATP + L-Glutamate ⇌ ADP + Phosphate + THF-L-glutamate  (cytosol)
   Genes: hhr:HPSH417_07845

11. 7,8-dihydrofolate synthetase, EC 6.3.2.12, 6.3.2.17
   ATP + L-Glutamate + Dihydropteroate → Dihydrofolate + ADP + Phosphate + H+  (cytosol)
   Genes: hhr:HPSH417_07845

12. Aminodeoxychorismate Lyase, EC 4.1.3.38
   ADC → Pyruvate + H+ + ABEE  (cytosol)
   Genes: hps:HPSH_01520

13. (2-amino-4-hydroxy-7,8-dihydropteridin-6-yl)methyl-diphosphate:4-aminobenzoate 2-amino-4-hydroxydihydropteridine-6-methenyltransferase, EC 2.5.1.15
   ABEE + 2-Amino-4-hydroxy-6-hydroxymethyl-7-8-dihydropteridinediphosphate → Dihydropteroate + PPi  (cytosol)
   Genes: hhr:HPSH417_06040

14. 2-Amino-4-hydroxy-6-hydroxymethyl-7,8-dihydropteridine:4-, EC 2.5.1.15
   ABEE + 6-hydroxymethyl dihydropterin ⇌ H2O + Dihydropteroate  (cytosol)
   Genes: hhr:HPSH417_06040

15. 7-Aminomethyl-7-Carbaguanine:Nadp+ Oxidoreductase, EC 1.7.1.13
   2 NADP + Base Q ⇌ 7-Cyano-7-deazaguanine + 2 NADPH + 3 H+  (cytosol)
   Genes: hhr:HPSH417_06860

16. Dihydroneopterin Aldolase, EC 4.1.2.25
   Dihydroneopterin ⇌ Glycolaldehyde + 6-hydroxymethyl dihydropterin  (cytosol)
   Genes: hhr:HPSH417_07370

17. 2-amino-4-hydroxy-6-hydroxymethyldihydropteridine diphosphokinase, EC 2.7.6.3
   6-hydroxymethyl dihydropterin + ATP ⇌ 2-Amino-4-hydroxy-6-hydroxymethyl-7-8-dihydropteridinediphosphate + AMP + 2 H+  (cytosol)
   Genes: hhr:HPSH417_02055

18. 7-carboxy-7-carbaguanine:ammonia ligase (ADP-forming), EC 6.3.4.20
   2-amino-4-oxo-4,7-dihydro-3H-pyrrolo[2,3-d]pyrimidine-5-carboxylate + ATP + NH3 → H2O + ADP + Phosphate + H+ + 7-Cyano-7-deazaguanine  (cytosol)
   Genes: hhp:HPSH112_03820

19. Molybdenum Cofactor Biosynthesis Protein 1, EC 4.1.99.18
   H2O + GTP → 8-amino-2,12,12-trihydroxy-4,4a,5a,6,9,10,11,11a,12,12a-decahydro-[1,3,2]dioxaphosphinino[4',5':5,6]pyrano[3,2-g]pteridine 2-oxide + PPi + H+  (cytosol)
   Genes: hhr:HPSH417_03720 or tpe:Tpen_0597

Subsystem: Folate biosynthesis